Cardiolipin Biosynthesis CL(i-12:0/i-22:0/i-19:0/a-13:0) (SMP0054528, PW055436)

Organism: Homo sapiens
Category: Disease

Reactions:
1. NADH + Dihydroxyacetone phosphate + Hydrogen Ion => NAD + Glycerol 3-phosphate; catalysed by Glycerol-3-phosphate dehydrogenase [NAD(+)], cytoplasmic (GPD1)
2. Isododecanoyl-CoA + Glycerol 3-phosphate => Coenzyme A + LPA(i-12:0/0:0); catalysed by Glycerol-3-phosphate acyltransferase 1, mitochondrial (GPAM)
3. LPA(i-12:0/0:0) + Isodocosanoyl-CoA => Coenzyme A + PA(i-12:0/i-22:0); catalysed by 1-acyl-sn-glycerol-3-phosphate acyltransferase epsilon (AGPAT5)
4. PA(i-12:0/i-22:0) + Cytidine triphosphate => CDP-DG(i-12:0/i-22:0) + Pyrophosphate; catalysed by Phosphatidate cytidylyltransferase 2 (CDS2); EC 2.7.7.41
5. CDP-DG(i-12:0/i-22:0) + Glycerol 3-phosphate => Cytidine monophosphate + PGP(i-12:0/i-22:0); catalysed by CDP-diacylglycerol--glycerol-3-phosphate 3-phosphatidyltransferase, mitochondrial (PGS1); EC 2.7.8.5
6. Water + PGP(i-12:0/i-22:0) => PG(i-12:0/i-22:0) + Phosphate; catalysed by Phosphatidylglycerophosphatase and protein-tyrosine phosphatase 1 (PTPMT1)
7. PG(i-12:0/i-22:0) + CDP-DG(i-19:0/a-13:0) => CL(i-12:0/i-22:0/i-19:0/a-13:0) + Cytidine monophosphate; catalysed by Cardiolipin synthase (CRLS1)

Linked pathways:
Glycolysis via Dihydroxyacetone phosphate

Proteins:
Phosphatidate cytidylyltransferase 2 (CDS2, O95674); Cardiolipin synthase (CRLS1, Q9UJA2); CDP-diacylglycerol--glycerol-3-phosphate 3-phosphatidyltransferase, mitochondrial (PGS1, Q32NB8); Glycerol-3-phosphate acyltransferase 1, mitochondrial (GPAM, Q9HCL2); Glycerol-3-phosphate dehydrogenase [NAD(+)], cytoplasmic (GPD1, P21695); Phosphatidylglycerophosphatase and protein-tyrosine phosphatase 1 (PTPMT1, Q8WUK0); 1-acyl-sn-glycerol-3-phosphate acyltransferase epsilon (AGPAT5, Q9NUQ2)

Metabolites:
CDP-DG(i-12:0/i-22:0); CDP-DG(i-19:0/a-13:0); CL(i-12:0/i-22:0/i-19:0/a-13:0); Coenzyme A; Cytidine monophosphate; Cytidine triphosphate; Dihydroxyacetone phosphate; Glycerol 3-phosphate; Hydrogen Ion; Isodocosanoyl-CoA; Isododecanoyl-CoA; LPA(i-12:0/0:0); NAD; NADH; PA(i-12:0/i-22:0); PG(i-12:0/i-22:0); PGP(i-12:0/i-22:0); Phosphate; Pyrophosphate; Water

Summary:
Cardiolipin (CL) is an important component of the inner mitochondrial membrane where it constitutes about 20% of the total lipid composition. It is essential for the optimal function of numerous enzymes that are involved in mitochondrial energy metabolism. (Wikipedia) Cardiolipin biosynthesis occurs mainly in the mitochondria, but there also exists an alternative synthesis route for CDP-diacylglycerol that takes place in the endoplasmic reticulum. This second route may supplement this pathway. All membrane-localized enzymes are coloured dark green in the image. First, dihydroxyacetone phosphate (or glycerone phosphate) from glycolysis is used by the cytosolic enzyme glycerol-3-phosphate dehydrogenase [NAD(+)] to synthesize sn-glycerol 3-phosphate. Second, the mitochondrial outer membrane enzyme glycerol-3-phosphate acyltransferase esterifies an acyl-group to the sn-1 position of sn-glycerol 3-phosphate to form 1-acyl-sn-glycerol 3-phosphate (lysophosphatidic acid or LPA). Third, the enzyme 1-acyl-sn-glycerol-3-phosphate acyltransferase converts LPA into phosphatidic acid (PA or 1,2-diacyl-sn-glycerol 3-phosphate) by esterifying an acyl-group to the sn-2 position of the glycerol backbone. PA is then transferred to the inner mitochondrial membrane to continue cardiolipin synthesis. Fourth, magnesium-dependent phosphatidate cytidylyltransferase catalyzes the conversion of PA into CDP-diacylglycerol. Fifth, CDP-diacylglycerol--glycerol-3-phosphate 3-phosphatidyltransferase synthesizes phosphatidylglycerophosphate (PGP). Sixth, phosphatidylglycerophosphatase and protein-tyrosine phosphatase dephosphorylates PGP to form phosphatidylglycerol (PG). Last, cardiolipin synthase catalyzes the synthesis of cardiolipin by transferring a phosphatidyl group from a second CDP-diacylglycerol to PG. It requires a divalent metal cation cofactor. Newly synthesized cardiolipins undergo remodeling, a process carried out by the enzyme tafazzin. A mutated tafazzin gene disrupts this post-synthetic remodeling and causes Barth syndrome (BTHS), an X-linked human disease (PMID: 16973164). BTHS patients seem to lack acyl specificity and consequently, many potential cardiolipin species can exist (PMID: 16226238).

References:
PMID 16678169, PMID 21173190, PMID 22409430, PMID 18238778, PMID 16460752, PMID 24549054, PMID 7772607, PMID 14702039, PMID 17974005